L-idonate degradation in an organism or community that the file does not name
Subsystem of Thioalkalivibrio_SEED_model (Leosair/MetNet), a genome-scale metabolic model of an organism or community that the file does not name. It holds 4 reactions and 4 genes.
The model file names no subsystems; reactions are grouped by the subsystem or pathway that their identifiers have in BiGG, VMH, KEGG or MetaCyc, so a group may be only a fragment of its pathway.

- NAD + GLCN <-> NADH + H+ + 5-Dehydrogluconate in the cytosol_0. D-Gluconate:NAD+ 5-oxidoreductase (EC 1.1.1.69), encoded by fig.6666666.1085916.peg.888.
- NADP + GLCN <-> NADPH + H+ + 5-Dehydrogluconate in the cytosol_0. D-Gluconate:NADP+ 5-oxidoreductase (EC 1.1.1.69), encoded by (fig.6666666.1085916.peg.92 or fig.6666666.1085916.peg.3397) or fig.6666666.1085916.peg.888.
- NADP + L-Idonate <-> NADPH + H+ + 5-Dehydrogluconate in the cytosol_0. L-Idonate:NADP oxidoreductase (EC 1.1.1.128, 1.1.1.264), encoded by fig.6666666.1085916.peg.1535 or fig.6666666.1085916.peg.1535.
- NAD + L-Idonate <-> NADH + H+ + 5-Dehydrogluconate in the cytosol_0. L-Idonate:NAD oxidoreductase (EC 1.1.1.264, 1.1.1.366), encoded by fig.6666666.1085916.peg.1535 or fig.6666666.1085916.peg.1535.